AGORA 1.03 Gemella haemolysans ATCC 10379: Nucleotide interconversion
Organism: Gemella haemolysans ATCC 10379
63 reactions and 28 genes.

- ATP + Deoxycytidine <-> ADP + dCMP + proton in the cytosol. deoxycytidine kinase, no gene assigned.
- ATP + dCMP <-> ADP + dCDP in the cytosol. Cytidylate Kinase (dCMP) (EC 2.7.4.13, 2.7.4.14, 2.7.4.25), encoded by g.2189.peg.478.
- AMP + dCTP <-> ADP + dCDP in the cytosol. adenylate kinase (dCTP), encoded by 546270.5.peg.548.
- ATP + dCDP <-> ADP + dCTP in the cytosol. Nucleoside-Diphosphate Kinase (ATP:dCDP) (EC 2.7.4.6), no gene assigned.
- AMP + ATP <-> 2 ADP in the cytosol. Adenylate Kinase (EC 2.7.4.3), encoded by 546270.5.peg.548.
- AMP + GTP <-> ADP + GDP in the cytosol. Adentylate Kinase (GTP) (EC 2.7.4.10, 2.7.4.4), encoded by 546270.5.peg.548.
- ATP -> 3,5-cyclic AMP(1-) + Diphosphate in the cytosol. Adenylate Cyclase (EC 4.6.1.1), encoded by g.2189.peg.1243 or g.2189.peg.1243.
- ADPribose + Water -> AMP + 2 proton + alpha-D-Ribose 5-phosphate in the cytosol. ADPribose Diphosphatase (EC 3.6.1.13), encoded by g.2189.peg.776.
- L-aspartate(1-) + GTP + IMP -> N6-(1,2-Dicarboxyethyl)-AMP + GDP + 2 proton + hydrogenphosphate in the cytosol. Adenylosuccinate Synthase (EC 6.3.4.4), encoded by 546270.5.peg.1636.
- Water + adenosine 3,5-bismonophosphate(4-) -> AMP + hydrogenphosphate in the cytosol. 3, 5-Bisphosphate Nucleotidase (EC 3.1.3.7, 3.1.3.97), encoded by unknown gene.
- ATP + Cytidine -> ADP + CMP + proton in the cytosol. ATPcytidine 5-Phosphotransferase (EC 2.7.1.213, 2.7.1.48), encoded by g.2189.peg.1349.
- Cytidine + GTP -> CMP + GDP + proton in the cytosol. cytidine kinase (GTP) (EC 2.7.1.213, 2.7.1.48), encoded by g.2189.peg.1349.
- ATP + CMP <-> ADP + CDP in the cytosol. Cytidylate Kinase (CMP) (EC 2.7.4.14, 2.7.4.25), encoded by g.2189.peg.478.
- AMP + CTP <-> ADP + CDP in the cytosol. adenylate kinase (CTP), encoded by 546270.5.peg.548.
- ATP + CDP <-> ADP + CTP in the cytosol. Nucleoside-Diphosphate Kinase (ATP:CDP) (EC 2.7.4.6), no gene assigned.
- CTP + Reduced thioredoxin -> dCTP + Water + Oxidized thioredoxin in the cytosol. ribonucleoside-triphosphate reductase (CTP) (EC 1.17.4.2), encoded by g.2189.peg.1231.
- CDP + Reduced thioredoxin -> dCDP + Water + Oxidized thioredoxin in the cytosol. Ribonucleoside-Diphosphate Reductase (CDP) (EC 1.17.4.1), encoded by g.2189.peg.447 and g.2189.peg.573 and g.2189.peg.304.
- ATP + Deoxyuridine -> ADP + dUMP + proton in the cytosol. Deoxyuridine Kinase (ATP:Deoxyuridine) (EC 2.7.1.145, 2.7.1.21), encoded by g.2189.peg.542.
- dUMP + 5,10-Methylenetetrahydrofolate -> 7,8-Dihydrofolate + dTMP in the cytosol. Thymidylate Synthase (EC 2.1.1.45), encoded by g.2189.peg.748.
- ATP + dTMP -> ADP + dTDP in the cytosol. DTMP Kinase (EC 2.7.4.12, 2.7.4.13, 2.7.4.9), encoded by g.2189.peg.209 or g.2189.peg.586.
- AMP + dTTP <-> ADP + dTDP in the cytosol. adenylate kinase (dTTP), encoded by 546270.5.peg.548.
- ATP + dTDP <-> ADP + dTTP in the cytosol. Nucleoside-Diphosphate Kinase (ATP:dTDP) (EC 2.7.4.6), no gene assigned.
- ATP + dUMP <-> ADP + dUDP in the cytosol. ATP:dUMP Phosphotransferase, encoded by g.2189.peg.1071.
- AMP + dUTP <-> ADP + dUDP in the cytosol. adenylate kinase (dUTP), encoded by 546270.5.peg.548.
- ATP + dUDP <-> ADP + dUTP in the cytosol. Nucleoside-Diphosphate Kinase (ATP:dUDP) (EC 2.7.4.6), no gene assigned.
- Deoxyuridine + hydrogenphosphate <-> 2-Deoxy-D-ribose 1-phosphate + uracil in the cytosol. Deoxyuridine Phosphorylase (EC 2.4.2.1, 2.4.2.2, 2.4.2.3), encoded by (g.2189.peg.1655 or g.2189.peg.1426) or g.2189.peg.901.
- Water + IMP + Nicotinamide adenine dinucleotide -> proton + Nicotinamide adenine dinucleotide - reduced + Xanthosine 5-phosphate in the cytosol. IMP Dehydrogenase (EC 1.1.1.205), encoded by 546270.5.peg.43.
- ATP + L-glutamine + Water + Xanthosine 5-phosphate -> AMP + L-glutamate(1-) + GMP + 2 proton + Diphosphate in the cytosol. GMP Synthase (EC 6.3.5.2), encoded by 546270.5.peg.727 or 546270.5.peg.728.
- ATP + GMP <-> ADP + GDP in the cytosol. Guanylate Kinase (GMP:ATP) (EC 2.7.4.8), encoded by g.2189.peg.1071 or g.2189.peg.1071.
- dATP + GMP <-> dADP + GDP in the cytosol. guanylate kinase (GMPdATP) (EC 2.7.4.8), encoded by g.2189.peg.1071.
- AMP + dATP <-> ADP + dADP in the cytosol. adenylate kinase (dATP), encoded by 546270.5.peg.548.
- ATP + dADP <-> ADP + dATP in the cytosol. Nucleoside-Diphosphate Kinase (ATP:dADP) (EC 2.7.4.6), no gene assigned.
- ATP + dAMP(2-) <-> ADP + dADP in the cytosol. ATP:AMP Phosphotransferase Ec:2.7.4.11, encoded by g.2189.peg.1511.
- GMP + Water -> Guanosine + hydrogenphosphate in the cytosol. 5-Nucleotidase (GMP) (EC 3.1.3.5), encoded by g.2189.peg.1563.
- Water + Xanthosine 5-phosphate -> hydrogenphosphate + xanthosine in the cytosol. 5-Nucleotidase (XMP) (EC 3.1.3.5), encoded by g.2189.peg.1563.
- hydrogenphosphate + xanthosine <-> alpha-D-Ribose 1-phosphate + Xanthine in the cytosol. Purine-Nucleoside Phosphorylase (Xanthosine) (EC 2.4.2.-, 2.4.2.1), encoded by g.2189.peg.1655 or g.2189.peg.1426.
- Adenosine + hydrogenphosphate <-> Adenine + alpha-D-Ribose 1-phosphate in the cytosol. Purine-Nucleoside Phosphorylase (Adenosine) (EC 2.4.2.1), encoded by g.2189.peg.1655 or g.2189.peg.1426.
- ATP + GDP <-> ADP + GTP in the cytosol. Nucleoside-Diphosphate Kinase (ATP:GDP) (EC 2.7.4.6), no gene assigned.
- ATP + UDP <-> ADP + UTP in the cytosol. Nucleoside-Diphosphate Kinase (ATP:UDP) (EC 2.7.4.6), no gene assigned.
- ATP + Ammonium + UTP -> ADP + CTP + 2 proton + hydrogenphosphate in the cytosol. CTP Synthase (NH3) (EC 6.3.4.2), encoded by g.2189.peg.214.
- Cytidine + UTP -> CMP + proton + UDP in the cytosol. UTPcytidine 5-phosphotransferase, encoded by g.2189.peg.1349.
- Reduced thioredoxin + UTP -> dUTP + Water + Oxidized thioredoxin in the cytosol. ribonucleoside-triphosphate reductase (UTP) (EC 1.17.4.2), encoded by g.2189.peg.1231.
- AMP + UTP <-> ADP + UDP in the cytosol. Uridine triphosphate:AMP phosphotransferase, encoded by 546270.5.peg.548.
- dAMP(2-) + Water -> 2-deoxyadenosine + hydrogenphosphate in the cytosol. 5-Nucleotidase (dAMP) (EC 3.1.3.5, 3.1.3.89), encoded by g.2189.peg.1563.
- AMP + Water -> Adenosine + hydrogenphosphate in the cytosol. 5-Nucleotidase (AMP) (EC 3.1.3.5), encoded by g.2189.peg.1563.
- Adenosine + ATP -> ADP + AMP + proton in the cytosol. Adenosine Kinase (EC 2.7.1.20, 2.7.1.74), encoded by g.2189.peg.842.
- Water + Guanosine 3,5-bis(diphosphate) -> GDP + Diphosphate in the cytosol. guanosine-3,5-bis(diphosphate) 3-diphosphatase (EC 3.1.7.2), encoded by g.2189.peg.844.
- ADP + Reduced thioredoxin -> dADP + Water + Oxidized thioredoxin in the cytosol. Ribonucleoside-Diphosphate Reductase (ADP) (EC 1.17.4.1), encoded by g.2189.peg.304 and g.2189.peg.447 and g.2189.peg.573.
- GDP + Reduced thioredoxin -> dGDP + Water + Oxidized thioredoxin in the cytosol. Ribonucleoside-Diphosphate Reductase (GDP) (EC 1.17.4.1), encoded by g.2189.peg.573 and g.2189.peg.447 and g.2189.peg.304.
- AMP + dGTP <-> ADP + dGDP in the cytosol. adenylate kinase (dGTP), encoded by 546270.5.peg.548.
- ATP + dGMP <-> ADP + dGDP in the cytosol. Deoxyguanylate Kinase (dGMP:ATP) (EC 2.7.4.12, 2.7.4.13, 2.7.4.8), encoded by g.2189.peg.1071 or g.2189.peg.1071.
- ATP + dGDP <-> ADP + dGTP in the cytosol. Nucleoside-Diphosphate Kinase (ATP:dGDP) (EC 2.7.4.6), no gene assigned.
- dGTP + Water -> Deoxyguanosine + triphosphate(5-) in the cytosol. Nucleoside triphosphate tripolyhydrolase (EC 3.1.5.1), encoded by g.2189.peg.1397.
- ATP + Deoxyguanosine -> ADP + dGMP + proton in the cytosol. ATP:Deoxyguanosine 5-Phosphotransferase, no gene assigned.
- dGMP + Water -> Deoxyguanosine + hydrogenphosphate in the cytosol. 5-Nucleotidase (dGMP) (EC 3.1.3.5, 3.1.3.89), encoded by g.2189.peg.1563.
- AMP + triphosphate(5-) <-> ADP + Diphosphate in the cytosol. adenylate kinase (Inorganic triphosphate) (EC 2.7.4.3), encoded by g.2189.peg.1511.
- Reduced thioredoxin + UDP -> dUDP + Water + Oxidized thioredoxin in the cytosol. Ribonucleoside-Diphosphate Reductase (UDP) (EC 1.17.4.1), encoded by g.2189.peg.573 and g.2189.peg.447 and g.2189.peg.304.
- ATP + Reduced thioredoxin -> dATP + Water + Oxidized thioredoxin in the cytosol. ribonucleoside-triphosphate reductase (ATP) (EC 1.17.4.2), encoded by g.2189.peg.1231.
- GTP + Reduced thioredoxin -> dGTP + Water + Oxidized thioredoxin in the cytosol. ribonucleoside-triphosphate reductase (GTP) (EC 1.17.4.2), encoded by g.2189.peg.1231.
- ATP + Thymidine -> ADP + dTMP + proton in the cytosol. Thymidine Kinase (ATP:Thymidine) (EC 2.7.1.145, 2.7.1.21), encoded by g.2189.peg.542.
- ATP + UMP <-> ADP + UDP in the cytosol. UMP Kinase (EC 2.7.4.14, 2.7.4.22, 2.7.4.4), encoded by 546270.5.peg.1497.
- Cytidine + ITP(3-) -> CMP + proton + IDP(3-) in the cytosol. ITPcytidine 5-phosphotransferase, encoded by g.2189.peg.478.
- ATP + IDP(3-) <-> ADP + ITP(3-) in the cytosol. Nucleoside-Diphosphate Kinase (ATP:IDP) (EC 2.7.4.6), no gene assigned.